akk_GCF_018847155.1 (Zhangjyfree/fast-mic-manuscript): pyruvate fermentation to propanoate I
Organism: an organism or community that the file does not name
13 reactions and 7 genes.

1. (S)-malate:NAD+ oxidoreductase (rxn00248_c0), EC 1.1.1.37
   NAD + L-Malate ⇌ H+ + NADH + Oxaloacetate  (cytosol)
   Genes: NZ_CP072024_1_1614

2. (S)-2-Methyl-3-oxopropanoyl-CoA:pyruvate carboxyltransferase (rxn00678_c0), EC 2.1.3.1
   Pyruvate + D-methylmalonyl-CoA ⇌ Oxaloacetate + Propionyl-CoA  (cytosol)
   Genes: NZ_CP072024_1_2211 or NZ_CP072024_1_267

3. Propanoyl-CoA: succinate CoA-transferase (rxn09174_c0), EC 2.8.3.27
   Succinate + Propionyl-CoA ⇌ Succinyl-CoA + Propionate  (cytosol)
   Genes: NZ_CP072024_1_272

4. (R)-Methylmalonyl-CoA CoA-carbonylmutase (rxn00602_c0), EC 5.4.99.2
   L-methylmalonyl-CoA ⇌ Succinyl-CoA  (cytosol)
   Genes: NZ_CP072024_1_2161

5. (S)-malate hydro-lyase (fumarate-forming) (rxn00799_c0), EC 4.2.1.2
   L-Malate ⇌ H2O + Fumarate  (cytosol)
   Genes: NZ_CP072024_1_2331

6. fumarate reductase (rxn08527_c0), EC 1.3.5.1
   Fumarate + Menaquinol 8 → Succinate + Menaquinone 8  (cytosol)
   Genes: NZ_CP072024_1_649

7. fumarate reductase complex (i.e. FRD, involved in anaerobic respiration, repressed in aerobic respiration) (rxn09272_c0), EC 1.3.5.1
   Succinate + Ubiquinone-8 → Fumarate + Ubiquinol-8  (cytosol)
   Genes: NZ_CP072024_1_649

8. fumarate reductase (rxn08528_c0), EC 1.3.5.1
   Fumarate + 2-Demethylmenaquinol 8 → Succinate + 2-Demethylmenaquinone 8  (cytosol)
   Genes: NZ_CP072024_1_649

9. Succinic dehydrogenase (rxn09417_c0), EC 1.3.5.1
   Succinate + Ubiquinone-6 → Fumarate + Ubiquinol-6  (cytosol)
   Genes: NZ_CP072024_1_649

10. fumarate reductase (rxn10619_c0), EC 1.3.5.1
   Fumarate + Menaquinol6 → Succinate + Menaquinone6  (cytosol)
   Genes: NZ_CP072024_1_649

11. succinate dehydrogenase (menaquinol 7:0 proton) (rxn13706_c0), EC 1.3.5.1
   Fumarate [cytosol] + mql7 [extracellular space] ⇌ Succinate [cytosol] + Menaquinone 7 [extracellular space]
   Genes: NZ_CP072024_1_649

12. succinate dehydrogenase (methylmenaquinol 7: 0proton) (rxn13707_c0), EC 1.3.5.1
   Fumarate [cytosol] + methymenaquinol 7 [extracellular space] → Succinate [cytosol] + methylmenaquinone 7 [extracellular space]
   Genes: NZ_CP072024_1_649

13. Methylmalonyl-CoA epimerase (rxn01996_c0), EC 5.1.99.1
   L-methylmalonyl-CoA ⇌ D-methylmalonyl-CoA  (cytosol)

Genes: NZ_CP072024_1_1614, NZ_CP072024_1_2161, NZ_CP072024_1_2211, NZ_CP072024_1_267, NZ_CP072024_1_2331, NZ_CP072024_1_649, NZ_CP072024_1_272